A KEGG organism pathway
Organism: Fructilactobacillus fructivorans (Prokaryotes > Bacteria > Bacilli > Fructilactobacillus) (part 3 of 3)
Genes are placed on KEGG's reference pathway by orthology. The organism may not use every step.

## Further reactions
dUMP <=> dCMP. dCMP + H2O <=> dUMP + Ammonia (R01663, EC 3.5.4.12). Catalysed by dCMP deaminase: LF543_04070.
L-Serine <=> 5,10-Methylenetetrahydromethanopterin. L-Serine + 5,6,7,8-Tetrahydromethanopterin <=> 5,10-Methylenetetrahydromethanopterin + Glycine + H2O (R09099, EC 2.1.2.1). Catalysed by glycine hydroxymethyltransferase: LF543_04860.
Hydroxyproline <=> L-1-Pyrroline-3-hydroxy-5-carboxylate. Hydroxyproline + NAD+ <=> L-1-Pyrroline-3-hydroxy-5-carboxylate + NADH + H+ (R03291, EC 1.5.1.2). Catalysed by pyrroline-5-carboxylate reductase: LF543_01030.
Hydroxyproline <=> L-1-Pyrroline-3-hydroxy-5-carboxylate. Hydroxyproline + NADP+ <=> L-1-Pyrroline-3-hydroxy-5-carboxylate + NADPH + H+ (R03293, EC 1.5.1.2). Catalysed by pyrroline-5-carboxylate reductase: LF543_01030.
alpha-D-Ribose 1-phosphate <=> D-Ribose 5-phosphate (R01057, EC 5.4.2.2). Catalysed by phosphoglucomutase: LF543_01040.
UMP <=> Uridine. UMP + H2O <=> Uridine + Orthophosphate (R00963, EC 3.1.3.5). Catalysed by 5'-nucleotidase: LF543_01335.
UMP <=> Uracil. UMP + Diphosphate <=> Uracil + 5-Phospho-alpha-D-ribose 1-diphosphate (R00966, EC 2.4.2.9). Catalysed by uracil phosphoribosyltransferase: LF543_04855; pyrimidine operon attenuation protein / uracil phosphoribosyltransferase: pyrR (LF543_03320).
UMP <=> Uridine. UTP + Uridine <=> UDP + UMP (R00967). Catalysed by uridine kinase: LF543_02950.
UMP <=> Uridine. GTP + Uridine <=> GDP + UMP (R00968, EC 2.7.1.48). Catalysed by uridine kinase: LF543_02950.
UMP <=> Uridine. ITP + Uridine <=> IDP + UMP (R00970). Catalysed by uridine kinase: LF543_02950.
UMP <=> Uridine. dGTP + Uridine <=> dGDP + UMP (R01880). Catalysed by uridine kinase: LF543_02950.
UMP <=> Uridine. dTTP + Uridine <=> dTDP + UMP (R02097). Catalysed by uridine kinase: LF543_02950.
UMP <=> Uridine. dCTP + Uridine <=> dCDP + UMP (R02327). Catalysed by uridine kinase: LF543_02950.
UMP <=> Uridine. dUTP + Uridine <=> dUDP + UMP (R02332). Catalysed by uridine kinase: LF543_02950.
Thiamin diphosphate <=> Thiamin monophosphate. Thiamin diphosphate + H2O <=> Thiamin monophosphate + Orthophosphate (R00615, EC 3.6.1.-). Catalysed by ribosome biogenesis GTPase / thiamine phosphate phosphatase: rsgA.
Thiamin diphosphate <=> Thiamin triphosphate. Thiamin diphosphate + ADP <=> Thiamin triphosphate + AMP (R11319, EC 2.7.4.3). Catalysed by adenylate kinase: LF543_02000.
Inositol 1-phosphate <=> myo-Inositol. Inositol 1-phosphate + H2O <=> myo-Inositol + Orthophosphate (R01185, EC 3.1.3.25). Catalysed by myo-inositol-1(or 4)-monophosphatase: LF543_04110.
Menaquinone <=> Menaquinol. Menaquinone + H+ + NADH <=> Menaquinol + NAD+ (R02964, EC 1.6.5.2). Catalysed by NAD(P)H dehydrogenase (quinone): LF543_00950.
Links Ubiquinol and Ubiquinone. 2 Ubiquinol + Oxygen + 4 H+ <=> 2 Ubiquinone + 2 H2O + 4 H+ (R11325, EC 7.1.1.7). Catalysed by cytochrome bd ubiquinol oxidase subunit I: LF543_00490; cytochrome bd ubiquinol oxidase subunit II: cydB (LF543_00485).
meso-2,6-Diaminoheptanedioate <=> UDP-N-acetylmuramoyl-L-alanyl-gamma-D-glutamyl-meso-2,6-diaminopimelate. ATP + UDP-N-acetylmuramoyl-L-alanyl-D-glutamate + meso-2,6-Diaminoheptanedioate <=> ADP + Orthophosphate + UDP-N-acetylmuramoyl-L-alanyl-gamma-D-glutamyl-meso-2,6-diaminopimelate (R02788, EC 6.3.2.13). Catalysed by UDP-N-acetylmuramoyl-L-alanyl-D-glutamate--2,6-diaminopimelate ligase: LF543_02695.
UDP-N-acetylmuramoyl-L-alanyl-gamma-D-glutamyl-meso-2,6-diaminopimelate <=> UDP-N-acetylmuramoyl-L-alanyl-D-glutamyl-6-carboxy-L-lysyl-D-alanyl-D-alanine. ATP + UDP-N-acetylmuramoyl-L-alanyl-gamma-D-glutamyl-meso-2,6-diaminopimelate + D-Alanyl-D-alanine <=> ADP + Orthophosphate + UDP-N-acetylmuramoyl-L-alanyl-D-glutamyl-6-carboxy-L-lysyl-D-alanyl-D-alanine (R04617, EC 6.3.2.10). Catalysed by UDP-N-acetylmuramoyl-tripeptide--D-alanyl-D-alanine ligase: murF (LF543_05715).
UDP-N-acetylmuramoyl-L-alanyl-D-glutamyl-6-carboxy-L-lysyl-D-alanyl-D-alanine <=> Undecaprenyl-diphospho-N-acetylmuramoyl-L-alanyl-D-glutamyl-meso-2,6-diaminopimeloyl-D-alanyl-D-alanine. UDP-N-acetylmuramoyl-L-alanyl-D-glutamyl-6-carboxy-L-lysyl-D-alanyl-D-alanine + di-trans,poly-cis-Undecaprenyl phosphate <=> UMP + Undecaprenyl-diphospho-N-acetylmuramoyl-L-alanyl-D-glutamyl-meso-2,6-diaminopimeloyl-D-alanyl-D-alanine (R05630, EC 2.7.8.13). Catalysed by phospho-N-acetylmuramoyl-pentapeptide-transferase: LF543_04255.
Undecaprenyl-diphospho-N-acetylmuramoyl-L-alanyl-D-glutamyl-meso-2,6-diaminopimeloyl-D-alanyl-D-alanine <=> Undecaprenyl-diphospho-N-acetylmuramoyl-(N-acetylglucosamine)-L-alanyl-D-glutamyl-meso-2,6-diaminopimeloyl-D-alanyl-D-alanine. Undecaprenyl-diphospho-N-acetylmuramoyl-L-alanyl-D-glutamyl-meso-2,6-diaminopimeloyl-D-alanyl-D-alanine + UDP-N-acetyl-alpha-D-glucosamine <=> Undecaprenyl-diphospho-N-acetylmuramoyl-(N-acetylglucosamine)-L-alanyl-D-glutamyl-meso-2,6-diaminopimeloyl-D-alanyl-D-alanine + UDP (R05032, EC 2.4.1.227). Catalysed by UDP-N-acetylglucosamine--N-acetylmuramyl-(pentapeptide) pyrophosphoryl-undecaprenol N-acetylglucosamine transferase: murG (LF543_04245).
Sucrose <=> D-Glucose + D-Fructose. Sucrose + H2O <=> D-Fructose + D-Glucose (R00801, EC 3.2.1.10). Catalysed by oligo-1,6-glucosidase: LF543_00255.
3-Hydroxyanthranilate <=> Cinnavalininate. 2 3-Hydroxyanthranilate + 4 Oxygen <=> Cinnavalininate + 2 Superoxide + 2 Hydrogen peroxide + 2 H+ (R02670, EC 1.11.1.6). Catalysed by catalase: LF543_05515.
Nicotinate D-ribonucleotide <=> Nicotinate. Nicotinate D-ribonucleotide + Diphosphate + ADP + Orthophosphate <=> Nicotinate + 5-Phospho-alpha-D-ribose 1-diphosphate + ATP + H2O + H+ (R01724, EC 6.3.4.21). Catalysed by nicotinate phosphoribosyltransferase: LF543_05545.
Nicotinate D-ribonucleotide <=> Nicotinate D-ribonucleoside. Nicotinate D-ribonucleotide + H2O <=> Nicotinate D-ribonucleoside + Orthophosphate (R03346, EC 3.1.3.5). Catalysed by 5'-nucleotidase: LF543_01335.
NAD+ <=> NADP+. ATP + NAD+ <=> ADP + NADP+ (R00104, EC 2.7.1.23). Catalysed by NAD+ kinase: LF543_04320.
NAD+ <=> Nicotinamide. NAD+ + Histone N6-acetyl-L-lysine + H2O <=> Nicotinamide + Histone-L-lysine + O-Acetyl-ADP-ribose + H+ (R10633, EC 2.3.1.286). Catalysed by NAD-dependent protein deacetylase/lipoamidase: LF543_05825.
NAD+ <=> Nicotinamide. NAD+ + Protein N6-acetyl-L-lysine + H2O <=> Nicotinamide + Protein lysine + O-Acetyl-ADP-ribose + H+ (R10634, EC 2.3.1.286). Catalysed by NAD-dependent protein deacetylase/lipoamidase: LF543_05825.
dGDP <=> dGTP. dGTP + Pyruvate <=> dGDP + Phosphoenolpyruvate (R01858, EC 2.7.1.40). Catalysed by pyruvate kinase: pyk.
dGDP <=> dGMP. ATP + dGMP <=> ADP + dGDP (R02090, EC 2.7.4.8). Catalysed by guanylate kinase: LF543_01615, LF543_03080.
dCDP <=> dCMP. ATP + dCMP <=> ADP + dCDP (R01665, EC 2.7.4.25). Catalysed by CMP/dCMP kinase: LF543_03490.
L-Alanine <=> D-Alanine (R00401, EC 5.1.1.1). Catalysed by alanine racemase: LF543_05705.
L-Citrulline <=> L-Arginine. L-Arginine + H2O <=> L-Citrulline + Ammonia (R00552, EC 3.5.3.6). Catalysed by arginine deiminase: LF543_00140, arcA (LF543_00410).
D-Glucono-1,5-lactone <=> beta-D-Glucose. beta-D-Glucose + NAD+ <=> D-Glucono-1,5-lactone + NADH + H+ (R01520, EC 1.1.1.47). Catalysed by glucose 1-dehydrogenase: LF543_00630.
D-Glucono-1,5-lactone <=> beta-D-Glucose. beta-D-Glucose + NADP+ <=> D-Glucono-1,5-lactone + NADPH + H+ (R01521, EC 1.1.1.47). Catalysed by glucose 1-dehydrogenase: LF543_00630.
D-Gluconic acid <=> 6-Phospho-D-gluconate. ATP + D-Gluconic acid <=> ADP + 6-Phospho-D-gluconate (R01737, EC 2.7.1.12). Catalysed by gluconokinase: gntK (LF543_02130).
Thiamine <=> 5-(2-Hydroxyethyl)-4-methylthiazole + 4-Amino-5-hydroxymethyl-2-methylpyrimidine. Thiamine + H2O <=> 4-Amino-5-hydroxymethyl-2-methylpyrimidine + 5-(2-Hydroxyethyl)-4-methylthiazole + H+ (R02133, EC 3.5.99.2). Catalysed by thiaminase (transcriptional activator TenA): LF543_01525.
4-Amino-5-aminomethyl-2-methylpyrimidine <=> 4-Amino-5-hydroxymethyl-2-methylpyrimidine. 4-Amino-5-aminomethyl-2-methylpyrimidine + H2O <=> 4-Amino-5-hydroxymethyl-2-methylpyrimidine + Ammonia (R09993, EC 3.5.99.2). Catalysed by thiaminase (transcriptional activator TenA): LF543_01525.
Thymidine <=> dTMP. ATP + Thymidine <=> ADP + dTMP (R01567, EC 2.7.1.21). Catalysed by thymidine kinase: LF543_04880.
Thymidine <=> dTMP. dTMP + H2O <=> Thymidine + Orthophosphate (R01569, EC 3.1.3.5). Catalysed by 5'-nucleotidase: LF543_01335.
Biotin <=> Biotinyl-5'-AMP. ATP + Biotin <=> Diphosphate + Biotinyl-5'-AMP (R01074, EC 6.3.4.15). Catalysed by BirA family transcriptional regulator, biotin operon repressor / biotin---[acetyl-CoA-carboxylase] ligase: LF543_01260.
Biotinyl-5'-AMP <=> Holo-[carboxylase]. Biotinyl-5'-AMP + Apo-[carboxylase] <=> AMP + Holo-[carboxylase] (R05145, EC 6.3.4.15). Catalysed by BirA family transcriptional regulator, biotin operon repressor / biotin---[acetyl-CoA-carboxylase] ligase: LF543_01260.
Tetrahydrobiopterin <=> 7,8-Dihydrobiopterin. Tetrahydrobiopterin + NADP+ <=> 7,8-Dihydrobiopterin + NADPH + H+ (R11765, EC 1.5.1.3). Catalysed by dihydrofolate reductase: LF543_03445.
Propanoate <=> Propanoyl phosphate. ATP + Propanoate <=> ADP + Propanoyl phosphate (R01353, EC 2.7.2.1). Catalysed by acetate kinase: LF543_04505.
myo-Inositol 4-phosphate <=> myo-Inositol. myo-Inositol 4-phosphate + H2O <=> myo-Inositol + Orthophosphate (R01186, EC 3.1.3.25). Catalysed by myo-inositol-1(or 4)-monophosphatase: LF543_04110.
Glycerone <=> Glycerol. Glycerol + NAD+ <=> Glycerone + NADH + H+ (R01034, EC 1.1.1.6). Catalysed by glycerol dehydrogenase: LF543_00970.
Putrescine <=> N-Acetylputrescine. Acetyl-CoA + Putrescine <=> CoA + N-Acetylputrescine (R01154, EC 2.3.1.57). Catalysed by diamine N-acetyltransferase: LF543_06775.
3,4-Dihydroxymandelaldehyde <=> 3,4-Dihydroxyphenylethyleneglycol. 3,4-Dihydroxyphenylethyleneglycol + NAD+ <=> 3,4-Dihydroxymandelaldehyde + NADH + H+ (R04880, EC 1.1.1.1). Catalysed by alcohol dehydrogenase: LF543_06685; acetaldehyde dehydrogenase / alcohol dehydrogenase: adhE; alcohol dehydrogenase, propanol-preferring: adhP, LF543_02360.
Creatinine <=> N-Methylhydantoin. Creatinine + H2O <=> N-Methylhydantoin + Ammonia (R02922, EC 3.5.4.21). Catalysed by cytosine/creatinine deaminase: codA.
3'-Phosphoadenylyl sulfate <=> Adenylyl sulfate. 3'-Phosphoadenylyl sulfate + H2O <=> Adenylyl sulfate + Orthophosphate (R00508, EC 3.1.3.7). Catalysed by bifunctional oligoribonuclease and PAP phosphatase NrnA: LF543_04630.
UDP-L-arabinose <=> UDP-L-arabinofuranose (R09009, EC 5.4.99.9). Catalysed by UDP-galactopyranose mutase: glf.
sn-Glycerol 3-phosphate <=> Glycerone phosphate. sn-Glycerol 3-phosphate + NAD+ <=> Glycerone phosphate + NADH + H+ (R00842, EC 1.1.1.94). Catalysed by glycerol-3-phosphate dehydrogenase (NAD(P)+): LF543_05235.
sn-Glycerol 3-phosphate <=> Glycerone phosphate. sn-Glycerol 3-phosphate + NADP+ <=> Glycerone phosphate + NADPH + H+ (R00844, EC 1.1.1.94). Catalysed by glycerol-3-phosphate dehydrogenase (NAD(P)+): LF543_05235.
sn-Glycerol 3-phosphate <=> Glycerol. ATP + Glycerol <=> ADP + sn-Glycerol 3-phosphate (R00847, EC 2.7.1.30). Catalysed by glycerol kinase: glpK (LF543_03215), glpK (LF543_06095).
sn-Glycerol 3-phosphate <=> 1-Acyl-sn-glycerol 3-phosphate. Acyl phosphate + sn-Glycerol 3-phosphate <=> 1-Acyl-sn-glycerol 3-phosphate + Orthophosphate (R12241, EC 2.3.1.275). Catalysed by acyl phosphate:glycerol-3-phosphate acyltransferase: plsY (LF543_03395).
1,2-Diacyl-sn-glycerol <=> Phosphatidate. ATP + 1,2-Diacyl-sn-glycerol <=> ADP + Phosphatidate (R02240, EC 2.7.1.107). Catalysed by diacylglycerol kinase (ATP): LF543_02115.
Diglucosyldiacylglycerol <=> Glycerophosphoglycoglycerolipid. Phosphatidylglycerol + Diglucosyldiacylglycerol <=> 1,2-Diacyl-sn-glycerol + Glycerophosphoglycoglycerolipid (R05081, EC 2.7.8.20). Catalysed by lipoteichoic acid synthase: LF543_00540, LF543_02265, LF543_06160.
1,2-Diacyl-sn-glycerol <=> 1,2-Diacyl-3-alpha-D-glucosyl-sn-glycerol. UDP-glucose + 1,2-Diacyl-sn-glycerol <=> UDP + 1,2-Diacyl-3-alpha-D-glucosyl-sn-glycerol (R10850, EC 2.4.1.337). Catalysed by 1,2-diacylglycerol 3-alpha-glucosyltransferase: LF543_02250.
alpha-Kojibiosyldiacylglycerol <=> Glycerophosphoglycoglycerolipid. Phosphatidylglycerol + alpha-Kojibiosyldiacylglycerol <=> 1,2-Diacyl-sn-glycerol + Glycerophosphoglycoglycerolipid (R10849, EC 2.7.8.20). Catalysed by lipoteichoic acid synthase: LF543_00540, LF543_02265, LF543_06160.
CDP-diacylglycerol <=> Phosphatidylglycerophosphate. CDP-diacylglycerol + sn-Glycerol 3-phosphate <=> CMP + Phosphatidylglycerophosphate (R01801, EC 2.7.8.5). Catalysed by CDP-diacylglycerol---glycerol-3-phosphate 3-phosphatidyltransferase: pgsA (LF543_04680).
Cardiolipin <=> Phosphatidylglycerol. 2 Phosphatidylglycerol <=> Cardiolipin + Glycerol (R07390, EC 2.7.8.-). Catalysed by cardiolipin synthase A/B: cls (LF543_06615).
D-Glucose 6-phosphate <=> D-Glucose. ATP + D-Glucose <=> ADP + D-Glucose 6-phosphate (R00299, EC 2.7.1.2). Catalysed by glucokinase: LF543_02990.
D-Glucose 6-phosphate <=> D-Fructose 6-phosphate (R00771, EC 5.3.1.9). Catalysed by glucose-6-phosphate isomerase: LF543_04945.
Glutathione disulfide <=> Glutathione. 2 Glutathione + NADP+ <=> Glutathione disulfide + NADPH + H+ (R00115, EC 1.8.1.7). Catalysed by glutathione reductase (NADPH): LF543_05010.
Peptide <=> L-Proline. Peptide + H2O <=> L-Proline + Peptide (R00135, EC 3.4.11.5). Catalysed by proline iminopeptidase: LF543_01590.
L-Asparagine <=> L-Aspartate. ATP + L-Aspartate + L-Glutamine + H2O <=> AMP + Diphosphate + L-Asparagine + L-Glutamate (R00578, EC 6.3.5.4). Catalysed by asparagine synthase (glutamine-hydrolysing): asnB (LF543_05165).
ITP <=> IMP. ITP + H2O <=> IMP + Diphosphate (R00720, EC 3.6.1.66). Catalysed by XTP/dITP diphosphohydrolase: LF543_04570.
Ethanol <=> Acetaldehyde. Ethanol + NAD+ <=> Acetaldehyde + NADH + H+ (R00754, EC 1.1.1.1). Catalysed by alcohol dehydrogenase: LF543_06685; acetaldehyde dehydrogenase / alcohol dehydrogenase: adhE; alcohol dehydrogenase, propanol-preferring: adhP, LF543_02360.
D-Sorbitol <=> D-Fructose. D-Sorbitol + NAD+ <=> D-Fructose + NADH + H+ (R00875, EC 1.1.1.14). Catalysed by L-iditol 2-dehydrogenase: LF543_01345, LF543_06055, LF543_06700.
P1,P4-Bis(5'-uridyl) tetraphosphate <=> UTP. P1,P4-Bis(5'-uridyl) tetraphosphate + H2O <=> UTP + UMP (R00969, EC 3.6.1.17). Catalysed by bis(5'-nucleosidyl)-tetraphosphatase: LF543_01610.
D-Ribose <=> D-Ribose 5-phosphate. ATP + D-Ribose <=> ADP + D-Ribose 5-phosphate (R01051, EC 2.7.1.15). Catalysed by ribokinase: rbsK (LF543_06920).
ADP-ribose <=> D-Ribose 5-phosphate. ADP-ribose + H2O <=> AMP + D-Ribose 5-phosphate (R01054, EC 3.6.1.13, 3.6.1.-). Catalysed by ADP-ribose diphosphatase: LF543_04195.
Histamine <=> L-Histidine. L-Histidine <=> Histamine + CO2 (R01167, EC 4.1.1.22). Catalysed by histidine decarboxylase: LF543_00500.
Butanal <=> Butanoyl-CoA. Butanal + CoA + NAD+ <=> Butanoyl-CoA + NADH + H+ (R01172, EC 1.2.1.10). Catalysed by acetaldehyde dehydrogenase / alcohol dehydrogenase: adhE.
P1,P4-Bis(5'-guanosyl) tetraphosphate <=> GTP. P1,P4-Bis(5'-guanosyl) tetraphosphate + H2O <=> GTP + GMP (R01232, EC 3.6.1.17). Catalysed by bis(5'-nucleosidyl)-tetraphosphatase: LF543_01610.
Acyl-[acyl-carrier protein] <=> trans-2,3-Dehydroacyl-[acyl-carrier protein]. Acyl-[acyl-carrier protein] + NADP+ <=> trans-2,3-Dehydroacyl-[acyl-carrier protein] + NADPH + H+ (R01404, EC 1.3.1.10). Catalysed by enoyl-[acyl-carrier protein] reductase I: fabI.
5-Methylcytosine <=> Thymine. 5-Methylcytosine + H2O <=> Thymine + Ammonia (R01411, EC 3.5.4.1). Catalysed by cytosine/creatinine deaminase: codA.
Deoxycytidine <=> dCMP. dCMP + H2O <=> Deoxycytidine + Orthophosphate (R01664, EC 3.1.3.5). Catalysed by 5'-nucleotidase: LF543_01335.
(S)-Lactaldehyde <=> Methylglyoxal. (S)-Lactaldehyde + NAD+ <=> Methylglyoxal + NADH + H+ (R10715, EC 1.1.1.6). Catalysed by glycerol dehydrogenase: LF543_00970.
Nicotinamide-beta-riboside <=> Nicotinamide D-ribonucleotide. Nicotinamide D-ribonucleotide + H2O <=> Nicotinamide-beta-riboside + Orthophosphate (R02323, EC 3.1.3.5). Catalysed by 5'-nucleotidase: LF543_01335.
Nicotinamide D-ribonucleotide <=> NAD+. ATP + Nicotinamide D-ribonucleotide <=> Diphosphate + NAD+ (R00137, EC 2.7.7.18). Catalysed by nicotinate-nucleotide adenylyltransferase: LF543_02875.
Deoxyuridine <=> dUMP. ATP + Deoxyuridine <=> ADP + dUMP (R02099, EC 2.7.1.21). Catalysed by thymidine kinase: LF543_04880.
Deoxyuridine <=> dUMP. dUMP + H2O <=> Deoxyuridine + Orthophosphate (R02102, EC 3.1.3.5). Catalysed by 5'-nucleotidase: LF543_01335.
(R)-S-Lactoylglutathione <=> Methylglyoxal. (R)-S-Lactoylglutathione <=> Glutathione + Methylglyoxal (R02530, EC 4.4.1.5). Catalysed by lactoylglutathione lyase: LF543_03705.
beta-D-Fructose 6-phosphate <=> alpha-D-Glucose 6-phosphate. alpha-D-Glucose 6-phosphate <=> beta-D-Fructose 6-phosphate (R02740, EC 5.3.1.9). Catalysed by glucose-6-phosphate isomerase: LF543_04945.
2-Deoxy-D-ribose 5-phosphate <=> Deoxyribose. 2-Deoxy-D-ribose 5-phosphate + ADP <=> Deoxyribose + ATP (R02750, EC 2.7.1.15). Catalysed by ribokinase: rbsK.
3-Oxoacyl-[acyl-carrier protein] <=> (3R)-3-Hydroxyacyl-[acyl-carrier protein]. (3R)-3-Hydroxyacyl-[acyl-carrier protein] + NADP+ <=> 3-Oxoacyl-[acyl-carrier protein] + NADPH + H+ (R02767, EC 1.1.1.100). Catalysed by 3-oxoacyl-[acyl-carrier protein] reductase: LF543_01175.
(3R)-3-Hydroxyacyl-[acyl-carrier protein] <=> trans-2,3-Dehydroacyl-[acyl-carrier protein]. (3R)-3-Hydroxyacyl-[acyl-carrier protein] <=> trans-2,3-Dehydroacyl-[acyl-carrier protein] + H2O (R10208, EC 4.2.1.59). Catalysed by 3-hydroxyacyl-[acyl-carrier-protein] dehydratase: fabZ, LF543_01190.
UDP-N-acetylmuramoyl-L-alanine <=> UDP-N-acetylmuramoyl-L-alanyl-D-glutamate. ATP + UDP-N-acetylmuramoyl-L-alanine + D-Glutamate <=> ADP + Orthophosphate + UDP-N-acetylmuramoyl-L-alanyl-D-glutamate (R02783, EC 6.3.2.9). Catalysed by UDP-N-acetylmuramoylalanine--D-glutamate ligase: LF543_04250.
UDP-N-acetylmuramoyl-L-alanyl-gamma-D-glutamyl-L-lysine <=> UDPMurNAc(oyl-L-Ala-D-gamma-Glu-L-Lys-D-Ala-D-Ala). ATP + UDP-N-acetylmuramoyl-L-alanyl-gamma-D-glutamyl-L-lysine + D-Alanyl-D-alanine <=> ADP + Orthophosphate + UDPMurNAc(oyl-L-Ala-D-gamma-Glu-L-Lys-D-Ala-D-Ala) (R04573, EC 6.3.2.10). Catalysed by UDP-N-acetylmuramoyl-tripeptide--D-alanyl-D-alanine ligase: murF.
UDPMurNAc(oyl-L-Ala-D-gamma-Glu-L-Lys-D-Ala-D-Ala) <=> MurAc(oyl-L-Ala-D-gamma-Glu-L-Lys-D-Ala-D-Ala)-diphospho-undecaprenol. UDPMurNAc(oyl-L-Ala-D-gamma-Glu-L-Lys-D-Ala-D-Ala) + di-trans,poly-cis-Undecaprenyl phosphate <=> UMP + MurAc(oyl-L-Ala-D-gamma-Glu-L-Lys-D-Ala-D-Ala)-diphospho-undecaprenol (R05629, EC 2.7.8.13). Catalysed by phospho-N-acetylmuramoyl-pentapeptide-transferase: LF543_04255.
MurAc(oyl-L-Ala-D-gamma-Glu-L-Lys-D-Ala-D-Ala)-diphospho-undecaprenol <=> Undecaprenyl-diphospho-N-acetylmuramoyl-(N-acetylglucosamine)-L-alanyl-gamma-D-glutamyl-L-lysyl-D-alanyl-D-alanine. MurAc(oyl-L-Ala-D-gamma-Glu-L-Lys-D-Ala-D-Ala)-diphospho-undecaprenol + UDP-N-acetyl-alpha-D-glucosamine <=> Undecaprenyl-diphospho-N-acetylmuramoyl-(N-acetylglucosamine)-L-alanyl-gamma-D-glutamyl-L-lysyl-D-alanyl-D-alanine + UDP (R05662, EC 2.4.1.227). Catalysed by UDP-N-acetylglucosamine--N-acetylmuramyl-(pentapeptide) pyrophosphoryl-undecaprenol N-acetylglucosamine transferase: murG.
Undecaprenyl-diphospho-N-acetylmuramoyl-(N-acetylglucosamine)-L-alanyl-gamma-D-glutamyl-L-lysyl-D-alanyl-D-alanine <=> Undecaprenyl-diphospho-N-acetylmuramoyl-(N-acetylglucosamine)-L-alanyl-D-isoglutaminyl-L-lysyl-D-alanyl-D-alanine. ATP + Undecaprenyl-diphospho-N-acetylmuramoyl-(N-acetylglucosamine)-L-alanyl-gamma-D-glutamyl-L-lysyl-D-alanyl-D-alanine + Ammonia <=> ADP + Orthophosphate + Undecaprenyl-diphospho-N-acetylmuramoyl-(N-acetylglucosamine)-L-alanyl-D-isoglutaminyl-L-lysyl-D-alanyl-D-alanine (R05030, EC 6.3.5.13). Catalysed by lipid II isoglutaminyl synthase (glutamine-hydrolysing): LF543_04890; lipid II isoglutaminyl synthase (glutamine-hydrolysing): LF543_04885.
P1,P4-Bis(5'-xanthosyl) tetraphosphate <=> XTP. P1,P4-Bis(5'-xanthosyl) tetraphosphate + H2O <=> XTP + Xanthosine 5'-phosphate (R02805, EC 3.6.1.17). Catalysed by bis(5'-nucleosidyl)-tetraphosphatase: LF543_01610.
XTP <=> Xanthosine 5'-phosphate. XTP + H2O <=> Xanthosine 5'-phosphate + Diphosphate (R02720, EC 3.6.1.66). Catalysed by XTP/dITP diphosphohydrolase: LF543_04570.
Pantetheine <=> Pantetheine 4'-phosphate. ATP + Pantetheine <=> ADP + Pantetheine 4'-phosphate (R02971, EC 2.7.1.33). Catalysed by type I pantothenate kinase: LF543_01655.
3-Mercaptolactate <=> Mercaptopyruvate. 3-Mercaptolactate + NAD+ <=> Mercaptopyruvate + NADH + H+ (R03104, EC 1.1.1.27). Catalysed by L-lactate dehydrogenase: LF543_05685, LF543_06790.
UDP-N-acetylmuramoyl-L-alanine <=> UDP-N-acetylmuramate. ATP + UDP-N-acetylmuramate + L-Alanine <=> ADP + Orthophosphate + UDP-N-acetylmuramoyl-L-alanine (R03193, EC 6.3.2.8). Catalysed by UDP-N-acetylmuramate--alanine ligase: LF543_02800.
2-Carboxy-2,5-dihydro-5-oxofuran-2-acetate <=> 2-Oxo-2,3-dihydrofuran-5-acetate. 2-Carboxy-2,5-dihydro-5-oxofuran-2-acetate <=> 2-Oxo-2,3-dihydrofuran-5-acetate + CO2 (R03470, EC 4.1.1.44). Catalysed by 4-carboxymuconolactone decarboxylase: LF543_06740.
2',3'-Cyclic AMP <=> 3'-AMP. 2',3'-Cyclic AMP + H2O <=> 3'-AMP (R03537, EC 3.1.4.16). Catalysed by 2',3'-cyclic-nucleotide 2'-phosphodiesterase / 3'-nucleotidase: LF543_06195, LF543_06465; 2',3'-cyclic-nucleotide 2'-phosphodiesterase: LF543_04665.
3'-AMP <=> Adenosine. 3'-AMP + H2O <=> Adenosine + Orthophosphate (R01562, EC 3.1.3.6). Catalysed by 2',3'-cyclic-nucleotide 2'-phosphodiesterase / 3'-nucleotidase: LF543_06195, LF543_06465.
2',3'-Cyclic UMP <=> 3'-UMP. 2',3'-Cyclic UMP + H2O <=> 3'-UMP (R03538, EC 3.1.4.16). Catalysed by 2',3'-cyclic-nucleotide 2'-phosphodiesterase / 3'-nucleotidase: LF543_06195, LF543_06465; 2',3'-cyclic-nucleotide 2'-phosphodiesterase: LF543_04665.
3'-UMP <=> Uridine. 3'-UMP + H2O <=> Uridine + Orthophosphate (R01877, EC 3.1.3.6). Catalysed by 2',3'-cyclic-nucleotide 2'-phosphodiesterase / 3'-nucleotidase: LF543_06195, LF543_06465.
Carbamate <=> Carbamoyl phosphate. ATP + Carbamate <=> ADP + Carbamoyl phosphate (R01395, EC 2.7.2.2, 6.3.5.5). Catalysed by carbamate kinase: arcC; carbamoyl-phosphate synthase large subunit: LF543_03330; carbamoyl-phosphate synthase small subunit: LF543_03325.
Phylloquinone <=> Phylloquinol. Phylloquinone + NADH + H+ <=> Phylloquinol + NAD+ (R03816, EC 1.6.5.2). Catalysed by NAD(P)H dehydrogenase (quinone): LF543_00950.
Glutaminyl-tRNA <=> L-Glutamyl-tRNA(Gln). Glutaminyl-tRNA + L-Glutamate + Orthophosphate + ADP <=> L-Glutamyl-tRNA(Gln) + L-Glutamine + ATP + H2O (R03905, EC 6.3.5.7). Catalysed by aspartyl-tRNA(Asn)/glutamyl-tRNA(Gln) amidotransferase subunit A: gatA (LF543_02105); aspartyl-tRNA(Asn)/glutamyl-tRNA(Gln) amidotransferase subunit B: gatB (LF543_02110); aspartyl-tRNA(Asn)/glutamyl-tRNA(Gln) amidotransferase subunit C: gatC (LF543_02100).
L-Glutamyl-tRNA(Gln) <=> L-Glutamate. ATP + L-Glutamate + tRNA(Gln) <=> AMP + Diphosphate + L-Glutamyl-tRNA(Gln) (R03651, EC 6.1.1.24). Catalysed by nondiscriminating glutamyl-tRNA synthetase: LF543_06240.
2',3'-Cyclic CMP <=> 3'-CMP. 2',3'-Cyclic CMP + H2O <=> 3'-CMP (R03929, EC 3.1.4.16). Catalysed by 2',3'-cyclic-nucleotide 2'-phosphodiesterase / 3'-nucleotidase: LF543_06195, LF543_06465; 2',3'-cyclic-nucleotide 2'-phosphodiesterase: LF543_04665.
3'-CMP <=> Cytidine. 3'-CMP + H2O <=> Cytidine + Orthophosphate (R02370, EC 3.1.3.6). Catalysed by 2',3'-cyclic-nucleotide 2'-phosphodiesterase / 3'-nucleotidase: LF543_06195, LF543_06465.
(2S,3S)-3-Hydroxy-2-methylbutanoyl-CoA <=> 2-Methylacetoacetyl-CoA. (2S,3S)-3-Hydroxy-2-methylbutanoyl-CoA + NAD+ <=> 2-Methylacetoacetyl-CoA + NADH + H+ (R04203, EC 1.1.1.35). Catalysed by 3-hydroxyacyl-CoA dehydrogenase: LF543_05005.
L-Selenocystathionine <=> Selenohomocysteine. L-Selenocystathionine + H2O <=> Selenohomocysteine + Ammonia + Pyruvate (R04941, EC 4.4.1.13). Catalysed by cysteine-S-conjugate beta-lyase: LF543_06785.
L-Selenomethionine <=> Selenomethionyl-tRNA(Met). ATP + L-Selenomethionine + tRNA(Met) <=> AMP + Diphosphate + Selenomethionyl-tRNA(Met) (R04773, EC 6.1.1.10). Catalysed by methionyl-tRNA synthetase: metG (LF543_05815).
2',3'-Cyclic GMP <=> Guanosine 3'-phosphate. 2',3'-Cyclic GMP + H2O <=> Guanosine 3'-phosphate (R05135, EC 3.1.4.16). Catalysed by 2',3'-cyclic-nucleotide 2'-phosphodiesterase / 3'-nucleotidase: LF543_06195, LF543_06465; 2',3'-cyclic-nucleotide 2'-phosphodiesterase: LF543_04665.
Guanosine 3'-phosphate <=> Guanosine. Guanosine 3'-phosphate + H2O <=> Guanosine + Orthophosphate (R02148, EC 3.1.3.6). Catalysed by 2',3'-cyclic-nucleotide 2'-phosphodiesterase / 3'-nucleotidase: LF543_06195, LF543_06465.
trans-3-Chloroallyl aldehyde <=> trans-3-Chloro-2-propene-1-ol. trans-3-Chloro-2-propene-1-ol + NAD+ <=> trans-3-Chloroallyl aldehyde + NADH + H+ (R05233, EC 1.1.1.1). Catalysed by alcohol dehydrogenase: LF543_06685; acetaldehyde dehydrogenase / alcohol dehydrogenase: adhE; alcohol dehydrogenase, propanol-preferring: adhP, LF543_02360.
cis-3-Chloroallyl aldehyde <=> cis-3-Chloro-2-propene-1-ol. cis-3-Chloro-2-propene-1-ol + NAD+ <=> cis-3-Chloroallyl aldehyde + NADH + H+ (R05234, EC 1.1.1.1). Catalysed by alcohol dehydrogenase: LF543_06685; acetaldehyde dehydrogenase / alcohol dehydrogenase: adhE; alcohol dehydrogenase, propanol-preferring: adhP, LF543_02360.
Propane-1,2-diol <=> Hydroxyacetone. Propane-1,2-diol + NAD+ <=> Hydroxyacetone + NADH + H+ (R10717, EC 1.1.1.6). Catalysed by glycerol dehydrogenase: LF543_00970.
(S)-2-Aminobutanoate <=> gamma-L-Glutamyl-L-2-aminobutyrate. ATP + L-Glutamate + (S)-2-Aminobutanoate <=> ADP + Orthophosphate + gamma-L-Glutamyl-L-2-aminobutyrate (R10993, EC 6.3.2.2). Catalysed by glutamate---cysteine ligase: LF543_05190.
Isomaltose <=> D-Glucose. Isomaltose + H2O <=> alpha-D-Glucose + D-Glucose (R01718, EC 3.2.1.10). Catalysed by oligo-1,6-glucosidase: LF543_00255.
Acyl-[acyl-carrier protein] <=> Acyl phosphate. Acyl-[acyl-carrier protein] + Orthophosphate <=> Acyl phosphate + Acyl-carrier protein (R12240, EC 2.3.1.274). Catalysed by phosphate acyltransferase: plsX (LF543_03145).
Acyl-[acyl-carrier protein] + Malonyl-[acyl-carrier protein] <=> 3-Oxoacyl-[acyl-carrier protein] + CO2 + Acyl-carrier protein (R02768, EC 2.3.1.179). Catalysed by 3-oxoacyl-[acyl-carrier-protein] synthase II: fabF.

## Other genes on the map
atpB (LF543_04850): F0F1 ATP synthase subunit [K02108]
atpF (LF543_04840): F0F1 ATP synthase subunit [K02109]
atpE (LF543_04845): F0F1 ATP synthase subunit [K02110]
LF543_04830: F0F1 ATP synthase subunit alpha [K02111; EC 7.1.2.2, 7.2.2.1]
atpD (LF543_04820): F0F1 ATP synthase subunit beta [K02112; EC 7.1.2.2, 7.2.2.1]
LF543_04835: F0F1 ATP synthase subunit delta [K02113]
LF543_04815: F0F1 ATP synthase subunit epsilon [K02114]
LF543_04825: F0F1 ATP synthase subunit gamma [K02115]
LF543_00495: NAD(P)/FAD-dependent oxidoreductase [K03885; EC 1.6.5.9]
LF543_03260: PBP1A family penicillin-binding protein [K05366; EC 2.4.99.28, 3.4.16.4]
LF543_05905: D-alanyl-D-alanine carboxypeptidase [K07258; EC 3.4.16.4]
LF543_06870: D-alanyl-D-alanine carboxypeptidase [K07258; EC 3.4.16.4]
LF543_04260: PASTA domain-containing protein [K08724]
LF543_02725: PBP1A family penicillin-binding protein [K12555; EC 2.4.99.28, 3.4.16.4]
LF543_02965: penicillin-binding protein 2 [K21465]

Name of this pathway: Metabolic pathways - Fructilactobacillus fructivorans
KEGG pathway lfv01100

## Modules complete in this genome
C10-C20 isoprenoid biosynthesis, bacteria (M00364)
C1-unit interconversion, prokaryotes (M00140)
Glycolysis, core module involving three-carbon compounds (M00002)
PRPP biosynthesis, ribose-5P => PRPP (M00005)
Pentose phosphate pathway, oxidative phase, glucose-6P => ribulose-5P (M00006)
Lysine biosynthesis, acetyl-DAP pathway, aspartate => lysine (M00525)
Coenzyme A biosynthesis, pantothenate => CoA (M00120)
UDP-Glc biosynthesis, Glc => UDP-Glc (M00549)
UDP-Gal biosynthesis, Gal => UDP-Gal (M00554)
F-type ATPase, prokaryotes and chloroplasts (M00157)
Phosphate acetyltransferase-acetate kinase pathway, acetyl-CoA => acetate (M00579)
Fatty acid biosynthesis, initiation (M00082)
Fatty acid biosynthesis, elongation (M00083)
Arginine biosynthesis, ornithine => arginine (M00844)
UDP-GlcNAc biosynthesis, prokaryotes, Fru-6P => UDP-GlcNAc (M00909)
Thiamine salvage pathway, HMP/HET => TMP (M00899)
UDP-MurNAc biosynthesis, Fru-6P => UDP-MurNAc (M00995)
UDP-Galf biosynthesis, UDP-Glc => UDP-Galf (M01004)

## Related pathways
Glycolysis / Gluconeogenesis; Pentose phosphate pathway; Pentose and glucuronate interconversions; Fructose and mannose metabolism; Galactose metabolism; Fatty acid biosynthesis; Fatty acid elongation; Fatty acid degradation; Ubiquinone and other terpenoid-quinone biosynthesis; Oxidative phosphorylation; Arginine biosynthesis; Purine metabolism; Pyrimidine metabolism; Alanine, aspartate and glutamate metabolism; Glycine, serine and threonine metabolism; Monobactam biosynthesis; Cysteine and methionine metabolism; Valine, leucine and isoleucine degradation; Lysine biosynthesis; Lysine degradation; Arginine and proline metabolism; Tyrosine metabolism; Benzoate degradation; Tryptophan metabolism; Taurine and hypotaurine metabolism; Selenocompound metabolism; D-Amino acid metabolism; Glutathione metabolism; Starch and sucrose metabolism; Amino sugar and nucleotide sugar metabolism; Streptomycin biosynthesis; O-Antigen nucleotide sugar biosynthesis; O-Antigen repeat unit biosynthesis; Exopolysaccharide biosynthesis; Peptidoglycan biosynthesis; Teichoic acid biosynthesis; Glycerolipid metabolism; Inositol phosphate metabolism; Glycerophospholipid metabolism; Pyruvate metabolism; Chloroalkane and chloroalkene degradation; Naphthalene degradation; Glyoxylate and dicarboxylate metabolism; Propanoate metabolism; Butanoate metabolism; One carbon pool by folate; Methane metabolism; Carbon fixation by Calvin cycle; Other carbon fixation pathways; Thiamine metabolism; Riboflavin metabolism; Nicotinate and nicotinamide metabolism; Pantothenate and CoA biosynthesis; Biotin metabolism; Folate biosynthesis; Terpenoid backbone biosynthesis; Nitrogen metabolism
